One subsystem of AGORA2 Streptococcus pneumoniae GA47901, a genome-scale metabolic model of Streptococcus pneumoniae GA47901, version 2.01: 3 reactions and 2 genes.

1. 6, 7-Dihydropteridine Reductase, EC 1.5.1.34
   6,7-dihydrobiopterin + H+ + NADH → NAD+ + 5,6,7,8-tetrahydrobiopterin  (cytosol)
   Genes: SPAR120_RS06215

2. GTP Cyclohydrolase I, EC 3.5.4.16
   GTP + H2O → 7,8-dihydroneopterin 3-triphosphate(4-) + Formate + H+  (cytosol)
   Genes: 760861.3.275_1.peg

3. NADPH:6, 7-Dihydropteridine Oxidoreductase Ec:1.5.1.34
   6,7-dihydrobiopterin + H+ + NADPH → NADP+ + 5,6,7,8-tetrahydrobiopterin  (cytosol)
   Genes: SPAR120_RS06215

Subsystem: Tetrahydrobiopterin metabolism